FOLATE-SYN-GS1 in Limosilactobacillus reuteri
Subsystem of I49 (AGStecher/OMM12-Resource), a genome-scale metabolic model of Limosilactobacillus reuteri. It holds 15 reactions and 4 genes.

reaction | equation | compartment | EC | gene rule | PMID
rxn00299_c0: GTP 7,8-8,9-dihydrolase | H2O + GTP → 2 H+ + Formate + 7,8-Dihydroneopterin 3'-triphosphate | cytosol | 3.5.4.16 | QQR14421_1 | -
rxn03419_c0: formamidopyrimidine nucleoside triphosphate amidohydrolase | H2O + Formamidopyrimidine nucleoside triphosphate ⇌ H+ + Formate + 2,5-Diaminopyrimidine nucleoside triphosphate | cytosol | 3.5.4.16 | QQR14421_1 | -
rxn03421_c0: 2,5-Diaminopyrimidine nucleoside triphosphate mutase | 2,5-Diaminopyrimidine nucleoside triphosphate ⇌ 2,5-Diamino-6-(5'-triphosphoryl-3',4'-trihydroxy-2'-oxopentyl)- amino-4-oxopyrimidine | cytosol | 3.5.4.16 | QQR14421_1 | -
rxn03174_c0: 2-Amino-4-hydroxy-6-(erythro-1,2,3-trihydroxypropyl) dihydropteridine triphosphate hydrolase | 2,5-Diamino-6-(5'-triphosphoryl-3',4'-trihydroxy-2'-oxopentyl)- amino-4-oxopyrimidine → H2O + 7,8-Dihydroneopterin 3'-triphosphate | cytosol | 3.5.4.16 | QQR14421_1 | -
rxn00302_c0: GTP 8,9-hydrolase | H2O + GTP → H+ + Formamidopyrimidine nucleoside triphosphate | cytosol | 3.5.4.16 | QQR14421_1 | -
rxn01210_c0: 10-Formyltetrahydrofolate:L-glutamate ligase (ADP-forming) | ATP + L-Glutamate + 10-Formyltetrahydrofolate → Phosphate + H+ + ADP + 10-Formyl-THF-L-glutamate | cytosol | 6.3.2.12 | QQR14422_1 or QQR15086_1 | -
rxn02200_c0: 2-amino-4-hydroxy-6-hydroxymethyl-7,8-dihydropteridine:4-aminobenzoate 2-amino-4-hydroxydihydropteridine-6-methenyltransferase | ABEE + 6-hydroxymethyl dihydropterin → H2O + Dihydropteroate | cytosol | 2.5.1.15 | - | -
rxn01603_c0: 7,8-dihydropteroate:L-glutamate ligase (ADP-forming) | ATP + L-Glutamate + Dihydropteroate → Phosphate + H+ + ADP + Dihydrofolate | cytosol | 6.3.2.12 | QQR14422_1 or QQR15086_1 | -
rxn00684_c0: 5,6,7,8-Tetrahydrofolate:NAD+ oxidoreductase | NAD + Tetrahydrofolate ⇌ H+ + NADH + Dihydrofolate | cytosol | 1.5.1.3, 1.5.1.4 | QQR14848_1 | -
rxn00686_c0: 5,6,7,8-Tetrahydrofolate:NADP+ oxidoreductase | NADP + Tetrahydrofolate ⇌ H+ + NADPH + Dihydrofolate | cytosol | 1.5.1.3, 1.5.1.4 | QQR14848_1 | -
rxn01601_c0: Dihydrofolate:NAD+ oxidoreductase | NAD + Dihydrofolate ⇌ H+ + NADH + Folate | cytosol | 1.5.1.3, 1.5.1.4 | QQR14848_1 | -
rxn01602_c0: Dihydrofolate:NADP+ oxidoreductase | H+ + NADPH + Folate → NADP + Dihydrofolate | cytosol | 1.5.1.3, 1.5.1.4 | QQR14848_1 | -
rxn12649_c0: 5,6,7,8-tetrahydrofolate:NADP+ oxidoreductase | 2 H+ + 2 NADPH + Folate → 2 NADP + Tetrahydrofolate | cytosol | 1.5.1.3, 1.5.1.4 | QQR14848_1 | -
rxn14120_c0: 5,6,7,8-Tetrahydrofolate:NAD+ oxidoreductase | 2 H+ + 2 NADH + Folate → 2 NAD + Tetrahydrofolate | cytosol | 1.5.1.3, 1.5.1.4 | QQR14848_1 | -
rxn02201_c0: 2-amino-4-hydroxy-6-hydroxymethyl-7,8-dihydropteridine-diphosphate:4-aminobenzoate 2-amino-4-hydroxydihydropteridine-6-methenyltransferase | ABEE + 2-Amino-4-hydroxy-6-hydroxymethyl-7-8-dihydropteridinediphosphate → PPi + H+ + Dihydropteroate | cytosol | 2.5.1.15 | - | -

Genes: QQR14421_1, QQR14848_1, QQR14422_1, QQR15086_1